# Cardiolipin Biosynthesis CL(14:0/18:2(9Z,12Z)/16:1(9Z)/22:6(4Z,7Z,10Z,13Z,16Z,19Z)) (PW202829)

Organism: Homo sapiens
Category: Metabolic

## Summary
Cardiolipin (CL) is an important component of the inner mitochondrial membrane where it constitutes about 20% of the total lipid composition. It is essential for the optimal function of numerous enzymes that are involved in mitochondrial energy metabolism (Wikipedia). Cardiolipin biosynthesis occurs mainly in the mitochondria, but there also exists an alternative synthesis route for CDP-diacylglycerol that takes place in the endoplasmic reticulum. This second route may supplement this pathway. All membrane-localized enzymes are coloured dark green in the image. First, dihydroxyacetone phosphate (or glycerone phosphate) from glycolysis is used by the cytosolic enzyme glycerol-3-phosphate dehydrogenase [NAD(+)] to synthesize sn-glycerol 3-phosphate. Second, the mitochondrial outer membrane enzyme glycerol-3-phosphate acyltransferase esterifies an acyl-group to the sn-1 position of sn-glycerol 3-phosphate to form 1-acyl-sn-glycerol 3-phosphate (lysophosphatidic acid or LPA). Third, the enzyme 1-acyl-sn-glycerol-3-phosphate acyltransferase converts LPA into phosphatidic acid (PA or 1,2-diacyl-sn-glycerol 3-phosphate) by esterifying an acyl-group to the sn-2 position of the glycerol backbone. PA is then transferred to the inner mitochondrial membrane to continue cardiolipin synthesis. Fourth, magnesium-dependent phosphatidate cytidylyltransferase catalyzes the conversion of PA into CDP-diacylglycerol. Fifth, CDP-diacylglycerol--glycerol-3-phosphate 3-phosphatidyltransferase synthesizes phosphatidylglycerophosphate (PGP). Sixth, phosphatidylglycerophosphatase and protein-tyrosine phosphatase dephosphorylates PGP to form phosphatidylglycerol (PG). Last, cardiolipin synthase catalyzes the synthesis of cardiolipin by transferring a phosphatidyl group from a second CDP-diacylglycerol to PG. It requires a divalent metal cation cofactor.

## Proteins
Glycerol-3-phosphate dehydrogenase [NAD(+)], cytoplasmic (GPD1, P21695); 1-Acyl-sn-glycerol-3-phosphate acyltransferase epsilon (AGPAT5, Q9NUQ2); Phosphatidate cytidylyltransferase 2 (CDS2, O95674); CDP-diacylglycerol--glycerol-3-phosphate 3-phosphatidyltransferase, mitochondrial (PGS1, Q32NB8); Phosphatidylglycerophosphatase and protein-tyrosine phosphatase 1 (PTPMT1, Q8WUK0); Cardiolipin synthase (CRLS1, Q9UJA2); Glycerol-3-phosphate acyltransferase

## Genes in the diagram
GPAM

## Metabolites
CDP-DG(14:0/18:2(9Z,12Z)); CDP-DG(16:1(9Z)/22:6(4Z,7Z,10Z,13Z,16Z,19Z)); Coenzyme A; Cytidine monophosphate; Cytidine triphosphate; Dihydroxyacetone phosphate; Glycerol 3-phosphate; Hydrogen Ion; Linoleoyl-CoA; LysoPA(14:0/0:0); NAD; NADH; PA(14:0/18:2(9Z,12Z)); PG(16:0/16:0); PGP(14:0/18:2(9Z,12Z)); Phosphate; Pyrophosphate; Tetradecanoyl-CoA ; Water

## Reactions among these elements
1. Dihydroxyacetone phosphate + NADH => Glycerol 3-phosphate + NAD; catalyst: Glycerol-3-phosphate dehydrogenase [NAD(+)], cytoplasmic (GPD1)
2. CDP-DG(14:0/18:2(9Z,12Z)) + Glycerol 3-phosphate => PGP(14:0/18:2(9Z,12Z)) + Cytidine monophosphate; catalyst: CDP-diacylglycerol--glycerol-3-phosphate 3-phosphatidyltransferase, mitochondrial
3. Tetradecanoyl-CoA  + Glycerol 3-phosphate => Coenzyme A + LysoPA(14:0/0:0); catalyst: Glycerol-3-phosphate acyltransferase (GPAM), glycerol-3-phosphate acyltransferase
4. LysoPA(14:0/0:0) + Linoleoyl-CoA => Coenzyme A + PA(14:0/18:2(9Z,12Z)); catalyst: 1-Acyl-sn-glycerol-3-phosphate acyltransferase epsilon

## References
PMID 16678169, PMID 21173190, PMID 22409430, PMID 18238778, PMID 16460752